Cardiolipin Biosynthesis CL(12:0/i-12:0/i-18:0/24:0) (SMP0193072)

Organism: Homo sapiens
Category: Metabolite Pathway / Metabolic

Description:
Cardiolipin (CL) is an important component of the inner mitochondrial membrane where it constitutes about 20% of the total lipid composition. It is essential for the optimal function of numerous enzymes that are involved in mitochondrial energy metabolism (Wikipedia). Cardiolipin biosynthesis occurs mainly in the mitochondria, but there also exists an alternative synthesis route for CDP-diacylglycerol that takes place in the endoplasmic reticulum. This second route may supplement this pathway. All membrane-localized enzymes are coloured dark green in the image. First, dihydroxyacetone phosphate (or glycerone phosphate) from glycolysis is used by the cytosolic enzyme glycerol-3-phosphate dehydrogenase [NAD(+)] to synthesize sn-glycerol 3-phosphate. Second, the mitochondrial outer membrane enzyme glycerol-3-phosphate acyltransferase esterifies an acyl-group to the sn-1 position of sn-glycerol 3-phosphate to form 1-acyl-sn-glycerol 3-phosphate (lysophosphatidic acid or LPA). Third, the enzyme 1-acyl-sn-glycerol-3-phosphate acyltransferase converts LPA into phosphatidic acid (PA or 1,2-diacyl-sn-glycerol 3-phosphate) by esterifying an acyl-group to the sn-2 position of the glycerol backbone. PA is then transferred to the inner mitochondrial membrane to continue cardiolipin synthesis. Fourth, magnesium-dependent phosphatidate cytidylyltransferase catalyzes the conversion of PA into CDP-diacylglycerol. Fifth, CDP-diacylglycerol--glycerol-3-phosphate 3-phosphatidyltransferase synthesizes phosphatidylglycerophosphate (PGP). Sixth, phosphatidylglycerophosphatase and protein-tyrosine phosphatase dephosphorylates PGP to form phosphatidylglycerol (PG). Last, cardiolipin synthase catalyzes the synthesis of cardiolipin by transferring a phosphatidyl group from a second CDP-diacylglycerol to PG. It requires a divalent metal cation cofactor.

References:
PMID 16678169, PMID 21173190, PMID 22409430, PMID 16460752, PMID 24549054, PMID 7772607, PMID 14702039, PMID 17974005